Transport in Homo sapiens (part 9 of 39)
Subsystem of ecHuman-integrated (HanhanXioyoge/ECOMAP), a genome-scale metabolic model of Homo sapiens. It holds 8982 reactions and 651 genes.
The model file names no subsystems; reactions are grouped by the subsystem or pathway that their identifiers have in BiGG, VMH, KEGG or MetaCyc, so a group may be only a fragment of its pathway.

1807. (reversible)
   glutathionyl-leukotriene C4 [extracellular] + HCO3- [extracellular] + taurolithocholate [cytosol] → glutathionyl-leukotriene C4 [cytosol] + HCO3- [cytosol] + taurolithocholate [extracellular]
   Genes: SLCO1A2 and SLCO1B3

1808. MAR06068
   glutathionyl-leukotriene C4 [cytosol] + HCO3- [cytosol] + lithocholate [extracellular] → glutathionyl-leukotriene C4 [extracellular] + HCO3- [extracellular] + lithocholate [cytosol]
   Genes: SLCO1A2 and SLCO1B3

1809. (reversible)
   glutathionyl-leukotriene C4 [extracellular] + HCO3- [extracellular] + ursodeoxycholate [cytosol] → glutathionyl-leukotriene C4 [cytosol] + HCO3- [cytosol] + ursodeoxycholate [extracellular]
   Genes: SLCO1A2 and SLCO1B3

1810. MAR06071
   glutathionyl-leukotriene C4 [cytosol] + HCO3- [cytosol] + taurolithocholate [extracellular] → glutathionyl-leukotriene C4 [extracellular] + HCO3- [extracellular] + taurolithocholate [cytosol]
   Genes: SLCO1A2 and SLCO1B3

1811. (reversible)
   glutathionyl-leukotriene C4 [extracellular] + HCO3- [extracellular] + tauroursodeoxycholate [cytosol] → glutathionyl-leukotriene C4 [cytosol] + HCO3- [cytosol] + tauroursodeoxycholate [extracellular]
   Genes: SLCO1A2 and SLCO1B3

1812. MAR06077
   glutathionyl-leukotriene C4 [cytosol] + HCO3- [cytosol] + ursodeoxycholate [extracellular] → glutathionyl-leukotriene C4 [extracellular] + HCO3- [extracellular] + ursodeoxycholate [cytosol]
   Genes: SLCO1A2 and SLCO1B3

1813. (reversible)
   glutathionyl-leukotriene C4 [extracellular] + glycoursodeoxycholate [cytosol] + HCO3- [extracellular] → glutathionyl-leukotriene C4 [cytosol] + glycoursodeoxycholate [extracellular] + HCO3- [cytosol]
   Genes: SLCO1A2 and SLCO1B3

1814. MAR06080
   glutathionyl-leukotriene C4 [cytosol] + HCO3- [cytosol] + tauroursodeoxycholate [extracellular] → glutathionyl-leukotriene C4 [extracellular] + HCO3- [extracellular] + tauroursodeoxycholate [cytosol]
   Genes: SLCO1A2 and SLCO1B3

1815. (reversible)
   glutathionyl-leukotriene C4 [extracellular] + HCO3- [extracellular] + sulfoglycolithocholate [cytosol] → glutathionyl-leukotriene C4 [cytosol] + HCO3- [cytosol] + sulfoglycolithocholate [extracellular]
   Genes: SLCO1A2 and SLCO1B3

1816. MAR06083
   glutathionyl-leukotriene C4 [cytosol] + glycoursodeoxycholate [extracellular] + HCO3- [cytosol] → glutathionyl-leukotriene C4 [extracellular] + glycoursodeoxycholate [cytosol] + HCO3- [extracellular]
   Genes: SLCO1A2 and SLCO1B3

1817. (reversible)
   glutathionyl-leukotriene C4 [extracellular] + HCO3- [extracellular] + sulfotaurolithocholate [cytosol] → glutathionyl-leukotriene C4 [cytosol] + HCO3- [cytosol] + sulfotaurolithocholate [extracellular]
   Genes: SLCO1A2 and SLCO1B3

1818. MAR06086
   glutathionyl-leukotriene C4 [cytosol] + HCO3- [cytosol] + sulfoglycolithocholate [extracellular] → glutathionyl-leukotriene C4 [extracellular] + HCO3- [extracellular] + sulfoglycolithocholate [cytosol]
   Genes: SLCO1A2 and SLCO1B3

1819. (reversible)
   glutathionyl-leukotriene C4 [extracellular] + HCO3- [extracellular] + sulfochenodeoxycholate [cytosol] → glutathionyl-leukotriene C4 [cytosol] + HCO3- [cytosol] + sulfochenodeoxycholate [extracellular]
   Genes: SLCO1A2 and SLCO1B3

1820. MAR06089
   glutathionyl-leukotriene C4 [cytosol] + HCO3- [cytosol] + sulfotaurolithocholate [extracellular] → glutathionyl-leukotriene C4 [extracellular] + HCO3- [extracellular] + sulfotaurolithocholate [cytosol]
   Genes: SLCO1A2 and SLCO1B3

1821. (reversible)
   bilirubin [cytosol] + glutathionyl-leukotriene C4 [extracellular] + HCO3- [extracellular] → bilirubin [extracellular] + glutathionyl-leukotriene C4 [cytosol] + HCO3- [cytosol]
   Genes: SLCO1A2 and SLCO1B3

1822. MAR05005
   bilirubin [extracellular] + Na+ [extracellular] → bilirubin [cytosol] + Na+ [cytosol]
   Genes: CP

1823. MAR04765
   bilirubin [cytosol] ⇌ bilirubin [endoplasmic reticulum]

1824. (reversible)
   bilirubin [endoplasmic reticulum] + Na+ [endoplasmic reticulum] → bilirubin [cytosol] + Na+ [cytosol]
   Genes: CP

1825. MAR05004
   bilirubin [cytosol] + Na+ [cytosol] → bilirubin [endoplasmic reticulum] + Na+ [endoplasmic reticulum]
   Genes: CP

1826. (reversible)
   bilirubin [cytosol] + GSH [extracellular] + HCO3- [extracellular] → bilirubin [extracellular] + GSH [cytosol] + HCO3- [cytosol]
   Genes: SLCO1A2 and SLCO1B3

1827. MAR05440
   bilirubin [extracellular] → bilirubin [cytosol]

1828. (reversible)
   bilirubin [cytosol] + HCO3- [extracellular] + S-glutathionyl-2-4-dinitrobenzene [extracellular] → bilirubin [extracellular] + HCO3- [cytosol] + S-glutathionyl-2-4-dinitrobenzene [cytosol]
   Genes: SLCO1A2 and SLCO1B3

1829. MAR06095
   bilirubin [extracellular] + GSH [cytosol] + HCO3- [cytosol] → bilirubin [cytosol] + GSH [extracellular] + HCO3- [extracellular]
   Genes: SLCO1A2 and SLCO1B3

1830. (reversible)
   bilirubin [cytosol] + HCO3- [extracellular] + S-glutathionyl-ethacrynic acid [extracellular] → bilirubin [extracellular] + HCO3- [cytosol] + S-glutathionyl-ethacrynic acid [cytosol]
   Genes: SLCO1A2 and SLCO1B3

1831. MAR06108
   bilirubin [extracellular] + glutathionyl-leukotriene C4 [cytosol] + HCO3- [cytosol] → bilirubin [cytosol] + glutathionyl-leukotriene C4 [extracellular] + HCO3- [extracellular]
   Genes: SLCO1A2 and SLCO1B3

1832. (reversible)
   glutathionyl-leukotriene C4 [extracellular] + HCO3- [extracellular] + thyroxine [cytosol] → glutathionyl-leukotriene C4 [cytosol] + HCO3- [cytosol] + thyroxine [extracellular]
   Genes: SLCO1A2 and SLCO1B3

1833. MAR06092
   glutathionyl-leukotriene C4 [cytosol] + HCO3- [cytosol] + sulfochenodeoxycholate [extracellular] → glutathionyl-leukotriene C4 [extracellular] + HCO3- [extracellular] + sulfochenodeoxycholate [cytosol]
   Genes: SLCO1A2 and SLCO1B3

1834. (reversible)
   glutathionyl-leukotriene C4 [extracellular] + HCO3- [extracellular] + triiodothyronine [cytosol] → glutathionyl-leukotriene C4 [cytosol] + HCO3- [cytosol] + triiodothyronine [extracellular]
   Genes: SLCO1A2 and SLCO1B3

1835. MAR06111
   glutathionyl-leukotriene C4 [cytosol] + HCO3- [cytosol] + thyroxine [extracellular] → glutathionyl-leukotriene C4 [extracellular] + HCO3- [extracellular] + thyroxine [cytosol]
   Genes: SLCO1A2 and SLCO1B3

1836. (reversible)
   glutathionyl-leukotriene C4 [extracellular] + HCO3- [extracellular] + reverse triiodthyronine [cytosol] → glutathionyl-leukotriene C4 [cytosol] + HCO3- [cytosol] + reverse triiodthyronine [extracellular]
   Genes: SLCO1A2 and SLCO1B3

1837. MAR06114
   glutathionyl-leukotriene C4 [cytosol] + HCO3- [cytosol] + triiodothyronine [extracellular] → glutathionyl-leukotriene C4 [extracellular] + HCO3- [extracellular] + triiodothyronine [cytosol]
   Genes: SLCO1A2 and SLCO1B3

1838. (reversible)
   glutathionyl-leukotriene C4 [extracellular] + HCO3- [extracellular] + prostaglandin E2 [cytosol] → glutathionyl-leukotriene C4 [cytosol] + HCO3- [cytosol] + prostaglandin E2 [extracellular]
   Genes: SLCO1A2 and SLCO1B3

1839. MAR06117
   glutathionyl-leukotriene C4 [cytosol] + HCO3- [cytosol] + reverse triiodthyronine [extracellular] → glutathionyl-leukotriene C4 [extracellular] + HCO3- [extracellular] + reverse triiodthyronine [cytosol]
   Genes: SLCO1A2 and SLCO1B3

1840. (reversible)
   arachidonate [cytosol] + glutathionyl-leukotriene C4 [extracellular] + HCO3- [extracellular] → arachidonate [extracellular] + glutathionyl-leukotriene C4 [cytosol] + HCO3- [cytosol]
   Genes: SLCO1B1

1841. MAR06123
   arachidonate [extracellular] + glutathionyl-leukotriene C4 [cytosol] + HCO3- [cytosol] → arachidonate [cytosol] + glutathionyl-leukotriene C4 [extracellular] + HCO3- [extracellular]
   Genes: SLCO1B1

1842. (reversible)
   arachidonate [cytosol] + HCO3- [extracellular] + S-glutathionyl-2-4-dinitrobenzene [extracellular] → arachidonate [extracellular] + HCO3- [cytosol] + S-glutathionyl-2-4-dinitrobenzene [cytosol]
   Genes: SLCO1B1

1843. MAR06124
   arachidonate [extracellular] + HCO3- [cytosol] + S-glutathionyl-2-4-dinitrobenzene [cytosol] → arachidonate [cytosol] + HCO3- [extracellular] + S-glutathionyl-2-4-dinitrobenzene [extracellular]
   Genes: SLCO1B1

1844. (reversible)
   arachidonate [cytosol] + HCO3- [extracellular] + S-glutathionyl-ethacrynic acid [extracellular] → arachidonate [extracellular] + HCO3- [cytosol] + S-glutathionyl-ethacrynic acid [cytosol]
   Genes: SLCO1B1

1845. MAR06125
   arachidonate [extracellular] + HCO3- [cytosol] + S-glutathionyl-ethacrynic acid [cytosol] → arachidonate [cytosol] + HCO3- [extracellular] + S-glutathionyl-ethacrynic acid [extracellular]
   Genes: SLCO1B1

1846. (reversible)
   arachidonate [cytosol] + GSH [extracellular] + HCO3- [extracellular] → arachidonate [extracellular] + GSH [cytosol] + HCO3- [cytosol]
   Genes: SLCO2A1

1847. MAR06218
   arachidonate [extracellular] + GSH [cytosol] + HCO3- [cytosol] → arachidonate [cytosol] + GSH [extracellular] + HCO3- [extracellular]
   Genes: SLCO2A1

1848. (reversible)
   GSH [extracellular] + HCO3- [extracellular] + tauroursodeoxycholate [cytosol] → GSH [cytosol] + HCO3- [cytosol] + tauroursodeoxycholate [extracellular]
   Genes: SLCO1A2 and SLCO1B3

1849. MAR06063
   GSH [cytosol] + HCO3- [cytosol] + ursodeoxycholate [extracellular] → GSH [extracellular] + HCO3- [extracellular] + ursodeoxycholate [cytosol]
   Genes: SLCO1A2 and SLCO1B3

1850. (reversible)
   glycoursodeoxycholate [cytosol] + GSH [extracellular] + HCO3- [extracellular] → glycoursodeoxycholate [extracellular] + GSH [cytosol] + HCO3- [cytosol]
   Genes: SLCO1A2 and SLCO1B3

1851. MAR05438_EXP_1
   glycoursodeoxycholate [extracellular] + 2 Na+ [extracellular] → glycoursodeoxycholate [cytosol] + 2 Na+ [cytosol]
   Genes: SLC10A1

1852. (reversible)
   glycoursodeoxycholate [cytosol] + HCO3- [extracellular] + S-glutathionyl-2-4-dinitrobenzene [extracellular] → glycoursodeoxycholate [extracellular] + HCO3- [cytosol] + S-glutathionyl-2-4-dinitrobenzene [cytosol]
   Genes: SLCO1A2 and SLCO1B3

1853. MAR05438_EXP_2
   glycoursodeoxycholate [extracellular] + 2 Na+ [extracellular] → glycoursodeoxycholate [cytosol] + 2 Na+ [cytosol]
   Genes: SLC10A2

1854. (reversible)
   glycoursodeoxycholate [cytosol] + HCO3- [extracellular] + S-glutathionyl-ethacrynic acid [extracellular] → glycoursodeoxycholate [extracellular] + HCO3- [cytosol] + S-glutathionyl-ethacrynic acid [cytosol]
   Genes: SLCO1A2 and SLCO1B3

1855. MAR06065
   glycoursodeoxycholate [extracellular] + GSH [cytosol] + HCO3- [cytosol] → glycoursodeoxycholate [cytosol] + GSH [extracellular] + HCO3- [extracellular]
   Genes: SLCO1A2 and SLCO1B3

1856. Transport of Bile Acid, Glycoursodeoxycholate, Active Transport
   ATP [cytosol] + glycoursodeoxycholate [cytosol] + H2O [cytosol] → ADP [cytosol] + glycoursodeoxycholate [extracellular] + H+ [cytosol] + Pi [cytosol]
   Genes: ABCB11

1857. MAR06084
   glycoursodeoxycholate [extracellular] + HCO3- [cytosol] + S-glutathionyl-2-4-dinitrobenzene [cytosol] → glycoursodeoxycholate [cytosol] + HCO3- [extracellular] + S-glutathionyl-2-4-dinitrobenzene [extracellular]
   Genes: SLCO1A2 and SLCO1B3

1858. Transport of Bile Acid, Glycoursodeoxycholate, Active Transport
   ATP [cytosol] + glycoursodeoxycholate [cytosol] + H2O [cytosol] → ADP [cytosol] + glycoursodeoxycholate [extracellular] + H+ [cytosol] + Pi [cytosol]
   Genes: ABCC3

1859. MAR06085
   glycoursodeoxycholate [extracellular] + HCO3- [cytosol] + S-glutathionyl-ethacrynic acid [cytosol] → glycoursodeoxycholate [cytosol] + HCO3- [extracellular] + S-glutathionyl-ethacrynic acid [extracellular]
   Genes: SLCO1A2 and SLCO1B3

1860. Transport of Bile Acid, Glycoursodeoxycholate, Active Transport
   ATP [cytosol] + glycoursodeoxycholate [cytosol] + H2O [cytosol] → ADP [cytosol] + glycoursodeoxycholate [extracellular] + H+ [cytosol] + Pi [cytosol]
   Genes: ABCC11

1861. (reversible)
   HCO3- [extracellular] + histamine [cytosol] + S-glutathionyl-2-4-dinitrobenzene [extracellular] → HCO3- [cytosol] + histamine [extracellular] + S-glutathionyl-2-4-dinitrobenzene [cytosol]
   Genes: SLCO1A2 and SLCO1B3

1862. MAR01903_EXP_1
   HCO3- [cytosol] + serotonin [extracellular] + S-glutathionyl-ethacrynic acid [cytosol] → HCO3- [extracellular] + serotonin [cytosol] + S-glutathionyl-ethacrynic acid [extracellular]
   Genes: SLC7A9

1863. (reversible)
   HCO3- [extracellular] + histamine [cytosol] + S-glutathionyl-ethacrynic acid [extracellular] → HCO3- [cytosol] + histamine [extracellular] + S-glutathionyl-ethacrynic acid [cytosol]
   Genes: SLCO1A2 and SLCO1B3

1864. MAR01903_EXP_2
   HCO3- [cytosol] + serotonin [extracellular] + S-glutathionyl-ethacrynic acid [cytosol] → HCO3- [extracellular] + serotonin [cytosol] + S-glutathionyl-ethacrynic acid [extracellular]
   Genes: SLCO1A2

1865. (reversible)
   GSH [extracellular] + HCO3- [extracellular] + sulfoglycolithocholate [cytosol] → GSH [cytosol] + HCO3- [cytosol] + sulfoglycolithocholate [extracellular]
   Genes: SLCO1A2 and SLCO1B3

1866. MAR06064
   GSH [cytosol] + HCO3- [cytosol] + tauroursodeoxycholate [extracellular] → GSH [extracellular] + HCO3- [extracellular] + tauroursodeoxycholate [cytosol]
   Genes: SLCO1A2 and SLCO1B3

1867. (reversible)
   GSH [extracellular] + HCO3- [extracellular] + sulfotaurolithocholate [cytosol] → GSH [cytosol] + HCO3- [cytosol] + sulfotaurolithocholate [extracellular]
   Genes: SLCO1A2 and SLCO1B3

1868. MAR06066
   GSH [cytosol] + HCO3- [cytosol] + sulfoglycolithocholate [extracellular] → GSH [extracellular] + HCO3- [extracellular] + sulfoglycolithocholate [cytosol]
   Genes: SLCO1A2 and SLCO1B3

1869. (reversible)
   GSH [extracellular] + HCO3- [extracellular] + thyroxine [cytosol] → GSH [cytosol] + HCO3- [cytosol] + thyroxine [extracellular]
   Genes: SLCO1A2 and SLCO1B3

1870. MAR06067
   GSH [cytosol] + HCO3- [cytosol] + sulfotaurolithocholate [extracellular] → GSH [extracellular] + HCO3- [extracellular] + sulfotaurolithocholate [cytosol]
   Genes: SLCO1A2 and SLCO1B3

1871. (reversible)
   GSH [extracellular] + HCO3- [extracellular] + triiodothyronine [cytosol] → GSH [cytosol] + HCO3- [cytosol] + triiodothyronine [extracellular]
   Genes: SLCO1A2 and SLCO1B3

1872. MAR06097
   GSH [cytosol] + HCO3- [cytosol] + thyroxine [extracellular] → GSH [extracellular] + HCO3- [extracellular] + thyroxine [cytosol]
   Genes: SLCO1A2 and SLCO1B3

1873. (reversible)
   GSH [extracellular] + HCO3- [extracellular] + reverse triiodthyronine [cytosol] → GSH [cytosol] + HCO3- [cytosol] + reverse triiodthyronine [extracellular]
   Genes: SLCO1A2 and SLCO1B3

1874. MAR06099
   GSH [cytosol] + HCO3- [cytosol] + triiodothyronine [extracellular] → GSH [extracellular] + HCO3- [extracellular] + triiodothyronine [cytosol]
   Genes: SLCO1A2 and SLCO1B3

1875. (reversible)
   GSH [extracellular] + HCO3- [extracellular] + prostaglandin E2 [cytosol] → GSH [cytosol] + HCO3- [cytosol] + prostaglandin E2 [extracellular]
   Genes: SLCO1A2 and SLCO1B3

1876. MAR06100
   GSH [cytosol] + HCO3- [cytosol] + reverse triiodthyronine [extracellular] → GSH [extracellular] + HCO3- [extracellular] + reverse triiodthyronine [cytosol]
   Genes: SLCO1A2 and SLCO1B3

1877. (reversible)
   GSH [extracellular] + HCO3- [extracellular] + leukotriene C4 [cytosol] → GSH [cytosol] + HCO3- [cytosol] + leukotriene C4 [extracellular]
   Genes: SLCO1B1

1878. MAR06102
   GSH [cytosol] + HCO3- [cytosol] + prostaglandin E2 [extracellular] → GSH [extracellular] + HCO3- [extracellular] + prostaglandin E2 [cytosol]
   Genes: SLCO1A2 and SLCO1B3

1879. (reversible)
   bilirubin-bisglucuronoside [cytosol] + GSH [extracellular] + HCO3- [extracellular] → bilirubin-bisglucuronoside [extracellular] + GSH [cytosol] + HCO3- [cytosol]
   Genes: SLCO1B1

1880. MAR06104
   bilirubin-bisglucuronoside [extracellular] + GSH [cytosol] + HCO3- [cytosol] → bilirubin-bisglucuronoside [cytosol] + GSH [extracellular] + HCO3- [extracellular]
   Genes: SLCO1B1

1881. Glucuronidated Compound Transport
   bilirubin-bisglucuronoside [cytosol] ⇌ bilirubin-bisglucuronoside [endoplasmic reticulum]

1882. MAR01895_EXP_1
   ATP [endoplasmic reticulum] + bilirubin-bisglucuronoside [endoplasmic reticulum] + H2O [endoplasmic reticulum] → ADP [endoplasmic reticulum] + bilirubin-bisglucuronoside [extracellular] + H+ [endoplasmic reticulum] + Pi [endoplasmic reticulum]
   Genes: ABCC2

1883. MAR06136
   bilirubin-bisglucuronoside [extracellular] + glutathionyl-leukotriene C4 [cytosol] + HCO3- [cytosol] → bilirubin-bisglucuronoside [cytosol] + glutathionyl-leukotriene C4 [extracellular] + HCO3- [extracellular]
   Genes: SLCO1B1

1884. MAR01896_EXP_1
   ATP [cytosol] + bilirubin-bisglucuronoside [cytosol] + H2O [cytosol] → ADP [cytosol] + bilirubin-bisglucuronoside [extracellular] + H+ [cytosol] + Pi [cytosol]
   Genes: ABCC2

1885. MAR06137
   bilirubin-bisglucuronoside [extracellular] + HCO3- [cytosol] + S-glutathionyl-2-4-dinitrobenzene [cytosol] → bilirubin-bisglucuronoside [cytosol] + HCO3- [extracellular] + S-glutathionyl-2-4-dinitrobenzene [extracellular]
   Genes: SLCO1B1

1886. MAR01896_EXP_2
   ATP [cytosol] + bilirubin-bisglucuronoside [cytosol] + H2O [cytosol] → ADP [cytosol] + bilirubin-bisglucuronoside [extracellular] + H+ [cytosol] + Pi [cytosol]
   Genes: ABCC1

1887. MAR06138
   bilirubin-bisglucuronoside [extracellular] + HCO3- [cytosol] + S-glutathionyl-ethacrynic acid [cytosol] → bilirubin-bisglucuronoside [cytosol] + HCO3- [extracellular] + S-glutathionyl-ethacrynic acid [extracellular]
   Genes: SLCO1B1

1888. MAR01896_EXP_3
   ATP [cytosol] + bilirubin-bisglucuronoside [cytosol] + H2O [cytosol] → ADP [cytosol] + bilirubin-bisglucuronoside [extracellular] + H+ [cytosol] + Pi [cytosol]
   Genes: ABCC3

1889. MAR06250
   bilirubin-bisglucuronoside [cytosol] ⇌ bilirubin-bisglucuronoside [extracellular]
   Genes: SLC22A10

1890. MAR08631
   bilirubin-bisglucuronoside [extracellular] + HCO3- [cytosol] → bilirubin-bisglucuronoside [cytosol] + HCO3- [extracellular]
   Genes: SLCO1B1

1891. (reversible)
   bilirubin-bisglucuronoside [cytosol] + glutathionyl-leukotriene C4 [extracellular] + HCO3- [extracellular] → bilirubin-bisglucuronoside [extracellular] + glutathionyl-leukotriene C4 [cytosol] + HCO3- [cytosol]
   Genes: SLCO1B1

1892. MAR06120
   glutathionyl-leukotriene C4 [cytosol] + HCO3- [cytosol] + prostaglandin E2 [extracellular] → glutathionyl-leukotriene C4 [extracellular] + HCO3- [extracellular] + prostaglandin E2 [cytosol]
   Genes: SLCO1A2 and SLCO1B3

1893. (reversible)
   glutathionyl-leukotriene C4 [extracellular] + HCO3- [extracellular] + leukotriene C4 [cytosol] → glutathionyl-leukotriene C4 [cytosol] + HCO3- [cytosol] + leukotriene C4 [extracellular]
   Genes: SLCO1B1

1894. MAR06126
   glutathionyl-leukotriene C4 [cytosol] + HCO3- [cytosol] + leukotriene C4 [extracellular] → glutathionyl-leukotriene C4 [extracellular] + HCO3- [extracellular] + leukotriene C4 [cytosol]
   Genes: SLCO1B1

1895. (reversible)
   dehydroepiandrosterone sulfate [cytosol] + glutathionyl-leukotriene C4 [extracellular] + HCO3- [extracellular] → dehydroepiandrosterone sulfate [extracellular] + glutathionyl-leukotriene C4 [cytosol] + HCO3- [cytosol]
   Genes: SLCO1B1

1896. MAR06133
   dehydroepiandrosterone sulfate [extracellular] + glutathionyl-leukotriene C4 [cytosol] + HCO3- [cytosol] → dehydroepiandrosterone sulfate [cytosol] + glutathionyl-leukotriene C4 [extracellular] + HCO3- [extracellular]
   Genes: SLCO1B1

1897. (reversible)
   dehydroepiandrosterone sulfate [cytosol] + HCO3- [extracellular] + S-glutathionyl-2-4-dinitrobenzene [extracellular] → dehydroepiandrosterone sulfate [extracellular] + HCO3- [cytosol] + S-glutathionyl-2-4-dinitrobenzene [cytosol]
   Genes: SLCO1B1

1898. MAR06134
   dehydroepiandrosterone sulfate [extracellular] + HCO3- [cytosol] + S-glutathionyl-2-4-dinitrobenzene [cytosol] → dehydroepiandrosterone sulfate [cytosol] + HCO3- [extracellular] + S-glutathionyl-2-4-dinitrobenzene [extracellular]
   Genes: SLCO1B1

1899. (reversible)
   dehydroepiandrosterone sulfate [cytosol] + HCO3- [extracellular] + S-glutathionyl-ethacrynic acid [extracellular] → dehydroepiandrosterone sulfate [extracellular] + HCO3- [cytosol] + S-glutathionyl-ethacrynic acid [cytosol]
   Genes: SLCO1B1

1900. MAR06135
   dehydroepiandrosterone sulfate [extracellular] + HCO3- [cytosol] + S-glutathionyl-ethacrynic acid [cytosol] → dehydroepiandrosterone sulfate [cytosol] + HCO3- [extracellular] + S-glutathionyl-ethacrynic acid [extracellular]
   Genes: SLCO1B1

1901. MAR07951
   dehydroepiandrosterone sulfate [cytosol] ⇌ dehydroepiandrosterone sulfate [endoplasmic reticulum]

1902. Dhea Transport by ABCa11
   ATP [cytosol] + dehydroepiandrosterone sulfate [cytosol] + H2O [cytosol] → ADP [cytosol] + dehydroepiandrosterone sulfate [extracellular] + H+ [cytosol] + Pi [cytosol]
   Genes: ABCC11

1903. MAR06249
   dehydroepiandrosterone sulfate [extracellular] → dehydroepiandrosterone sulfate [cytosol]
   Genes: ABCC11 or SLCO2B1

1904. MAR08847_EXP_1
   dehydroepiandrosterone sulfate [extracellular] + HCO3- [cytosol] → dehydroepiandrosterone sulfate [cytosol] + HCO3- [extracellular]
   Genes: SLCO1A2

1905. (reversible)
   HCO3- [extracellular] + lithocholate [cytosol] + S-glutathionyl-2-4-dinitrobenzene [extracellular] → HCO3- [cytosol] + lithocholate [extracellular] + S-glutathionyl-2-4-dinitrobenzene [cytosol]
   Genes: SLCO1A2 and SLCO1B3

1906. MAR01903_EXP_3
   HCO3- [cytosol] + serotonin [extracellular] + S-glutathionyl-ethacrynic acid [cytosol] → HCO3- [extracellular] + serotonin [cytosol] + S-glutathionyl-ethacrynic acid [extracellular]
   Genes: SLCO1B3

1907. (reversible)
   HCO3- [extracellular] + lithocholate [cytosol] + S-glutathionyl-ethacrynic acid [extracellular] → HCO3- [cytosol] + lithocholate [extracellular] + S-glutathionyl-ethacrynic acid [cytosol]
   Genes: SLCO1A2 and SLCO1B3

1908. MAR01914_EXP_1
   HCO3- [cytosol] + sulfate [extracellular] → HCO3- [extracellular] + sulfate [cytosol]
   Genes: SLC26A3

1909. (reversible)
   HCO3- [extracellular] + S-glutathionyl-2-4-dinitrobenzene [extracellular] + taurolithocholate [cytosol] → HCO3- [cytosol] + S-glutathionyl-2-4-dinitrobenzene [cytosol] + taurolithocholate [extracellular]
   Genes: SLCO1A2 and SLCO1B3

1910. MAR01914_EXP_2
   HCO3- [cytosol] + sulfate [extracellular] → HCO3- [extracellular] + sulfate [cytosol]
   Genes: SLC26A8

1911. (reversible)
   HCO3- [extracellular] + S-glutathionyl-ethacrynic acid [extracellular] + taurolithocholate [cytosol] → HCO3- [cytosol] + S-glutathionyl-ethacrynic acid [cytosol] + taurolithocholate [extracellular]
   Genes: SLCO1A2 and SLCO1B3

1912. MAR01914_EXP_3
   HCO3- [cytosol] + sulfate [extracellular] → HCO3- [extracellular] + sulfate [cytosol]
   Genes: SLC26A1

1913. (reversible)
   HCO3- [extracellular] + S-glutathionyl-2-4-dinitrobenzene [extracellular] + ursodeoxycholate [cytosol] → HCO3- [cytosol] + S-glutathionyl-2-4-dinitrobenzene [cytosol] + ursodeoxycholate [extracellular]
   Genes: SLCO1A2 and SLCO1B3

1914. MAR01914_EXP_4
   HCO3- [cytosol] + sulfate [extracellular] → HCO3- [extracellular] + sulfate [cytosol]
   Genes: SLC26A7

1915. (reversible)
   HCO3- [extracellular] + S-glutathionyl-ethacrynic acid [extracellular] + ursodeoxycholate [cytosol] → HCO3- [cytosol] + S-glutathionyl-ethacrynic acid [cytosol] + ursodeoxycholate [extracellular]
   Genes: SLCO1A2 and SLCO1B3

1916. MAR01914_EXP_5
   HCO3- [cytosol] + sulfate [extracellular] → HCO3- [extracellular] + sulfate [cytosol]
   Genes: SLC26A2

1917. (reversible)
   HCO3- [extracellular] + S-glutathionyl-2-4-dinitrobenzene [extracellular] + tauroursodeoxycholate [cytosol] → HCO3- [cytosol] + S-glutathionyl-2-4-dinitrobenzene [cytosol] + tauroursodeoxycholate [extracellular]
   Genes: SLCO1A2 and SLCO1B3

1918. MAR01914_EXP_6
   HCO3- [cytosol] + sulfate [extracellular] → HCO3- [extracellular] + sulfate [cytosol]
   Genes: SLC26A9

1919. (reversible)
   HCO3- [extracellular] + S-glutathionyl-ethacrynic acid [extracellular] + tauroursodeoxycholate [cytosol] → HCO3- [cytosol] + S-glutathionyl-ethacrynic acid [cytosol] + tauroursodeoxycholate [extracellular]
   Genes: SLCO1A2 and SLCO1B3

1920. MAR01914_EXP_7
   HCO3- [cytosol] + sulfate [extracellular] → HCO3- [extracellular] + sulfate [cytosol]
   Genes: SLC26A11

1921. (reversible)
   HCO3- [extracellular] + S-glutathionyl-2-4-dinitrobenzene [extracellular] + sulfoglycolithocholate [cytosol] → HCO3- [cytosol] + S-glutathionyl-2-4-dinitrobenzene [cytosol] + sulfoglycolithocholate [extracellular]
   Genes: SLCO1A2 and SLCO1B3

1922. Free Diffusion
   HCO3- [cytosol] ⇌ HCO3- [mitochondria]

1923. MAR04434
   HCO3- [cytosol] + histamine [extracellular] + S-glutathionyl-2-4-dinitrobenzene [cytosol] → HCO3- [extracellular] + histamine [cytosol] + S-glutathionyl-2-4-dinitrobenzene [extracellular]
   Genes: SLCO1A2 and SLCO1B3

1924. (reversible)
   HCO3- [extracellular] + S-glutathionyl-ethacrynic acid [extracellular] + sulfoglycolithocholate [cytosol] → HCO3- [cytosol] + S-glutathionyl-ethacrynic acid [cytosol] + sulfoglycolithocholate [extracellular]
   Genes: SLCO1A2 and SLCO1B3

1925. MAR04435
   HCO3- [cytosol] + histamine [extracellular] + S-glutathionyl-ethacrynic acid [cytosol] → HCO3- [extracellular] + histamine [cytosol] + S-glutathionyl-ethacrynic acid [extracellular]
   Genes: SLCO1A2 and SLCO1B3

1926. (reversible)
   HCO3- [extracellular] + S-glutathionyl-2-4-dinitrobenzene [extracellular] + sulfotaurolithocholate [cytosol] → HCO3- [cytosol] + S-glutathionyl-2-4-dinitrobenzene [cytosol] + sulfotaurolithocholate [extracellular]
   Genes: SLCO1A2 and SLCO1B3

1927. MAR04946_EXP_1
   2 HCO3- [cytosol] + sulfate [extracellular] → 2 HCO3- [extracellular] + sulfate [cytosol]
   Genes: SLC26A3

1928. (reversible)
   HCO3- [extracellular] + S-glutathionyl-ethacrynic acid [extracellular] + sulfotaurolithocholate [cytosol] → HCO3- [cytosol] + S-glutathionyl-ethacrynic acid [cytosol] + sulfotaurolithocholate [extracellular]
   Genes: SLCO1A2 and SLCO1B3

1929. MAR04946_EXP_2
   2 HCO3- [cytosol] + sulfate [extracellular] → 2 HCO3- [extracellular] + sulfate [cytosol]
   Genes: SLC26A8

1930. (reversible)
   HCO3- [extracellular] + S-glutathionyl-2-4-dinitrobenzene [extracellular] + sulfochenodeoxycholate [cytosol] → HCO3- [cytosol] + S-glutathionyl-2-4-dinitrobenzene [cytosol] + sulfochenodeoxycholate [extracellular]
   Genes: SLCO1A2 and SLCO1B3

1931. MAR04946_EXP_3
   2 HCO3- [cytosol] + sulfate [extracellular] → 2 HCO3- [extracellular] + sulfate [cytosol]
   Genes: SLC26A1

1932. (reversible)
   HCO3- [extracellular] + S-glutathionyl-ethacrynic acid [extracellular] + sulfochenodeoxycholate [cytosol] → HCO3- [cytosol] + S-glutathionyl-ethacrynic acid [cytosol] + sulfochenodeoxycholate [extracellular]
   Genes: SLCO1A2 and SLCO1B3

1933. MAR04946_EXP_4
   2 HCO3- [cytosol] + sulfate [extracellular] → 2 HCO3- [extracellular] + sulfate [cytosol]
   Genes: SLC26A7

1934. (reversible)
   GSH [extracellular] + HCO3- [extracellular] + thromboxane B2 [cytosol] → GSH [cytosol] + HCO3- [cytosol] + thromboxane B2 [extracellular]
   Genes: SLCO1B1

1935. MAR06103
   GSH [cytosol] + HCO3- [cytosol] + leukotriene C4 [extracellular] → GSH [extracellular] + HCO3- [extracellular] + leukotriene C4 [cytosol]
   Genes: SLCO1B1

1936. (reversible)
   GSH [extracellular] + HCO3- [extracellular] + leukotriene E4 [cytosol] → GSH [cytosol] + HCO3- [cytosol] + leukotriene E4 [extracellular]
   Genes: SLCO1B1

1937. MAR06105
   GSH [cytosol] + HCO3- [cytosol] + thromboxane B2 [extracellular] → GSH [extracellular] + HCO3- [extracellular] + thromboxane B2 [cytosol]
   Genes: SLCO1B1

1938. (reversible)
   bilirubin-monoglucuronoside [cytosol] + GSH [extracellular] + HCO3- [extracellular] → bilirubin-monoglucuronoside [extracellular] + GSH [cytosol] + HCO3- [cytosol]
   Genes: SLCO1B1

1939. MAR06107
   bilirubin-monoglucuronoside [extracellular] + GSH [cytosol] + HCO3- [cytosol] → bilirubin-monoglucuronoside [cytosol] + GSH [extracellular] + HCO3- [extracellular]
   Genes: SLCO1B1

1940. Glucuronidated Compound Transport
   bilirubin-monoglucuronoside [cytosol] ⇌ bilirubin-monoglucuronoside [endoplasmic reticulum]

1941. MAR01897_EXP_1
   ATP [endoplasmic reticulum] + bilirubin-monoglucuronoside [endoplasmic reticulum] + H2O [endoplasmic reticulum] → ADP [endoplasmic reticulum] + bilirubin-monoglucuronoside [extracellular] + H+ [endoplasmic reticulum] + Pi [endoplasmic reticulum]
   Genes: ABCC2

1942. MAR06160
   bilirubin-monoglucuronoside [extracellular] + glutathionyl-leukotriene C4 [cytosol] + HCO3- [cytosol] → bilirubin-monoglucuronoside [cytosol] + glutathionyl-leukotriene C4 [extracellular] + HCO3- [extracellular]
   Genes: SLCO1B1

1943. (reversible)
   bilirubin-monoglucuronoside [cytosol] + glutathionyl-leukotriene C4 [extracellular] + HCO3- [extracellular] → bilirubin-monoglucuronoside [extracellular] + glutathionyl-leukotriene C4 [cytosol] + HCO3- [cytosol]
   Genes: SLCO1B1

1944. MAR06161
   bilirubin-monoglucuronoside [extracellular] + HCO3- [cytosol] + S-glutathionyl-2-4-dinitrobenzene [cytosol] → bilirubin-monoglucuronoside [cytosol] + HCO3- [extracellular] + S-glutathionyl-2-4-dinitrobenzene [extracellular]
   Genes: SLCO1B1

1945. (reversible)
   bilirubin-monoglucuronoside [cytosol] + HCO3- [extracellular] + S-glutathionyl-2-4-dinitrobenzene [extracellular] → bilirubin-monoglucuronoside [extracellular] + HCO3- [cytosol] + S-glutathionyl-2-4-dinitrobenzene [cytosol]
   Genes: SLCO1B1

1946. MAR06162
   bilirubin-monoglucuronoside [extracellular] + HCO3- [cytosol] + S-glutathionyl-ethacrynic acid [cytosol] → bilirubin-monoglucuronoside [cytosol] + HCO3- [extracellular] + S-glutathionyl-ethacrynic acid [extracellular]
   Genes: SLCO1B1

1947. (reversible)
   bilirubin-monoglucuronoside [cytosol] + HCO3- [extracellular] + S-glutathionyl-ethacrynic acid [extracellular] → bilirubin-monoglucuronoside [extracellular] + HCO3- [cytosol] + S-glutathionyl-ethacrynic acid [cytosol]
   Genes: SLCO1B1

1948. MAR06258
   bilirubin-monoglucuronoside [cytosol] ⇌ bilirubin-monoglucuronoside [extracellular]
   Genes: SLC22A10

1949. MAR08632_EXP_1
   bilirubin-monoglucuronoside [extracellular] + HCO3- [cytosol] → bilirubin-monoglucuronoside [cytosol] + HCO3- [extracellular]
   Genes: SLCO1B3

1950. MAR08633
   ATP [cytosol] + bilirubin-monoglucuronoside [cytosol] + H2O [cytosol] → ADP [cytosol] + bilirubin-monoglucuronoside [extracellular] + H+ [cytosol] + Pi [cytosol]
   Genes: ABCC1

1951. MAR08632_EXP_2
   bilirubin-monoglucuronoside [extracellular] + HCO3- [cytosol] → bilirubin-monoglucuronoside [cytosol] + HCO3- [extracellular]
   Genes: SLCO1B1

1952. (reversible)
   HCO3- [extracellular] + S-glutathionyl-2-4-dinitrobenzene [extracellular] + thyroxine [cytosol] → HCO3- [cytosol] + S-glutathionyl-2-4-dinitrobenzene [cytosol] + thyroxine [extracellular]
   Genes: SLCO1A2 and SLCO1B3

1953. MAR04946_EXP_5
   2 HCO3- [cytosol] + sulfate [extracellular] → 2 HCO3- [extracellular] + sulfate [cytosol]
   Genes: SLC26A2

1954. (reversible)
   HCO3- [extracellular] + S-glutathionyl-ethacrynic acid [extracellular] + thyroxine [cytosol] → HCO3- [cytosol] + S-glutathionyl-ethacrynic acid [cytosol] + thyroxine [extracellular]
   Genes: SLCO1A2 and SLCO1B3

1955. MAR04946_EXP_6
   2 HCO3- [cytosol] + sulfate [extracellular] → 2 HCO3- [extracellular] + sulfate [cytosol]
   Genes: SLC26A9

1956. (reversible)
   HCO3- [extracellular] + S-glutathionyl-2-4-dinitrobenzene [extracellular] + triiodothyronine [cytosol] → HCO3- [cytosol] + S-glutathionyl-2-4-dinitrobenzene [cytosol] + triiodothyronine [extracellular]
   Genes: SLCO1A2 and SLCO1B3

1957. MAR04946_EXP_7
   2 HCO3- [cytosol] + sulfate [extracellular] → 2 HCO3- [extracellular] + sulfate [cytosol]
   Genes: SLC26A11

1958. (reversible)
   HCO3- [extracellular] + S-glutathionyl-ethacrynic acid [extracellular] + triiodothyronine [cytosol] → HCO3- [cytosol] + S-glutathionyl-ethacrynic acid [cytosol] + triiodothyronine [extracellular]
   Genes: SLCO1A2 and SLCO1B3

1959. MAR05432
   HCO3- [cytosol] + Na+ [cytosol] → HCO3- [extracellular] + Na+ [extracellular]
   Genes: SLC4A7

1960. (reversible)
   HCO3- [extracellular] + reverse triiodthyronine [cytosol] + S-glutathionyl-2-4-dinitrobenzene [extracellular] → HCO3- [cytosol] + reverse triiodthyronine [extracellular] + S-glutathionyl-2-4-dinitrobenzene [cytosol]
   Genes: SLCO1A2 and SLCO1B3

1961. MAR05448_EXP_1
   HCO3- [cytosol] + 2 Na+ [cytosol] → HCO3- [extracellular] + 2 Na+ [extracellular]
   Genes: SLC4A4

1962. (reversible)
   HCO3- [extracellular] + reverse triiodthyronine [cytosol] + S-glutathionyl-ethacrynic acid [extracellular] → HCO3- [cytosol] + reverse triiodthyronine [extracellular] + S-glutathionyl-ethacrynic acid [cytosol]
   Genes: SLCO1A2 and SLCO1B3

1963. MAR05448_EXP_2
   HCO3- [cytosol] + 2 Na+ [cytosol] → HCO3- [extracellular] + 2 Na+ [extracellular]
   Genes: SLC4A5

1964. (reversible)
   HCO3- [extracellular] + prostaglandin E2 [cytosol] + S-glutathionyl-2-4-dinitrobenzene [extracellular] → HCO3- [cytosol] + prostaglandin E2 [extracellular] + S-glutathionyl-2-4-dinitrobenzene [cytosol]
   Genes: SLCO1A2 and SLCO1B3

1965. MAR06069
   HCO3- [cytosol] + lithocholate [extracellular] + S-glutathionyl-2-4-dinitrobenzene [cytosol] → HCO3- [extracellular] + lithocholate [cytosol] + S-glutathionyl-2-4-dinitrobenzene [extracellular]
   Genes: SLCO1A2 and SLCO1B3

1966. (reversible)
   HCO3- [extracellular] + prostaglandin E2 [cytosol] + S-glutathionyl-ethacrynic acid [extracellular] → HCO3- [cytosol] + prostaglandin E2 [extracellular] + S-glutathionyl-ethacrynic acid [cytosol]
   Genes: SLCO1A2 and SLCO1B3

1967. MAR06070
   HCO3- [cytosol] + lithocholate [extracellular] + S-glutathionyl-ethacrynic acid [cytosol] → HCO3- [extracellular] + lithocholate [cytosol] + S-glutathionyl-ethacrynic acid [extracellular]
   Genes: SLCO1A2 and SLCO1B3

1968. (reversible)
   HCO3- [extracellular] + leukotriene C4 [cytosol] + S-glutathionyl-2-4-dinitrobenzene [extracellular] → HCO3- [cytosol] + leukotriene C4 [extracellular] + S-glutathionyl-2-4-dinitrobenzene [cytosol]
   Genes: SLCO1B1

1969. MAR06072
   HCO3- [cytosol] + S-glutathionyl-2-4-dinitrobenzene [cytosol] + taurolithocholate [extracellular] → HCO3- [extracellular] + S-glutathionyl-2-4-dinitrobenzene [extracellular] + taurolithocholate [cytosol]
   Genes: SLCO1A2 and SLCO1B3

1970. (reversible)
   HCO3- [extracellular] + leukotriene C4 [cytosol] + S-glutathionyl-ethacrynic acid [extracellular] → HCO3- [cytosol] + leukotriene C4 [extracellular] + S-glutathionyl-ethacrynic acid [cytosol]
   Genes: SLCO1B1

1971. MAR06073
   HCO3- [cytosol] + S-glutathionyl-ethacrynic acid [cytosol] + taurolithocholate [extracellular] → HCO3- [extracellular] + S-glutathionyl-ethacrynic acid [extracellular] + taurolithocholate [cytosol]
   Genes: SLCO1A2 and SLCO1B3

1972. (reversible)
   bilirubin-bisglucuronoside [cytosol] + HCO3- [extracellular] + S-glutathionyl-2-4-dinitrobenzene [extracellular] → bilirubin-bisglucuronoside [extracellular] + HCO3- [cytosol] + S-glutathionyl-2-4-dinitrobenzene [cytosol]
   Genes: SLCO1B1

1973. MAR06075
   glycolithocholate [extracellular] + HCO3- [cytosol] + S-glutathionyl-2-4-dinitrobenzene [cytosol] → glycolithocholate [cytosol] + HCO3- [extracellular] + S-glutathionyl-2-4-dinitrobenzene [extracellular]
   Genes: SLCO1A2 and SLCO1B3

1974. (reversible)
   bilirubin-bisglucuronoside [cytosol] + HCO3- [extracellular] + S-glutathionyl-ethacrynic acid [extracellular] → bilirubin-bisglucuronoside [extracellular] + HCO3- [cytosol] + S-glutathionyl-ethacrynic acid [cytosol]
   Genes: SLCO1B1

1975. MAR06076
   glycolithocholate [extracellular] + HCO3- [cytosol] + S-glutathionyl-ethacrynic acid [cytosol] → glycolithocholate [cytosol] + HCO3- [extracellular] + S-glutathionyl-ethacrynic acid [extracellular]
   Genes: SLCO1A2 and SLCO1B3

1976. (reversible)
   glutathionyl-leukotriene C4 [extracellular] + HCO3- [extracellular] + LTD4 [cytosol] → glutathionyl-leukotriene C4 [cytosol] + HCO3- [cytosol] + LTD4 [extracellular]
   Genes: SLCO1B1

1977. MAR06130
   estrone 3-sulfate [extracellular] + glutathionyl-leukotriene C4 [cytosol] + HCO3- [cytosol] → estrone 3-sulfate [cytosol] + glutathionyl-leukotriene C4 [extracellular] + HCO3- [extracellular]
   Genes: SLCO1B1

1978. (reversible)
   glutathionyl-leukotriene C4 [extracellular] + HCO3- [extracellular] + thromboxane B2 [cytosol] → glutathionyl-leukotriene C4 [cytosol] + HCO3- [cytosol] + thromboxane B2 [extracellular]
   Genes: SLCO1B1

1979. MAR06139
   glutathionyl-leukotriene C4 [cytosol] + HCO3- [cytosol] + LTD4 [extracellular] → glutathionyl-leukotriene C4 [extracellular] + HCO3- [extracellular] + LTD4 [cytosol]
   Genes: SLCO1B1

1980. (reversible)
   glutathionyl-leukotriene C4 [extracellular] + HCO3- [extracellular] + leukotriene A4 [cytosol] → glutathionyl-leukotriene C4 [cytosol] + HCO3- [cytosol] + leukotriene A4 [extracellular]
   Genes: SLCO1B1

1981. MAR06145
   glutathionyl-leukotriene C4 [cytosol] + HCO3- [cytosol] + thromboxane B2 [extracellular] → glutathionyl-leukotriene C4 [extracellular] + HCO3- [extracellular] + thromboxane B2 [cytosol]
   Genes: SLCO1B1

1982. (reversible)
   glutathionyl-leukotriene C4 [extracellular] + HCO3- [extracellular] + leukotriene B4 [cytosol] → glutathionyl-leukotriene C4 [cytosol] + HCO3- [cytosol] + leukotriene B4 [extracellular]
   Genes: SLCO1B1

1983. MAR06148
   glutathionyl-leukotriene C4 [cytosol] + HCO3- [cytosol] + leukotriene A4 [extracellular] → glutathionyl-leukotriene C4 [extracellular] + HCO3- [extracellular] + leukotriene A4 [cytosol]
   Genes: SLCO1B1

1984. (reversible)
   glutathionyl-leukotriene C4 [extracellular] + HCO3- [extracellular] + leukotriene E4 [cytosol] → glutathionyl-leukotriene C4 [cytosol] + HCO3- [cytosol] + leukotriene E4 [extracellular]
   Genes: SLCO1B1

1985. MAR06151
   glutathionyl-leukotriene C4 [cytosol] + HCO3- [cytosol] + leukotriene B4 [extracellular] → glutathionyl-leukotriene C4 [extracellular] + HCO3- [extracellular] + leukotriene B4 [cytosol]
   Genes: SLCO1B1